A KEGG organism pathway
Organism: Helicobacter pylori HPAG1 (Prokaryotes > Bacteria > Campylobacterota > Helicobacter)
Derived from the reference map by orthology, which does not show that the pathway is active here.

Reaction sequence 1
(1) L-Proline => (S)-1-Pyrroline-5-carboxylate. L-Proline + Quinone <=> (S)-1-Pyrroline-5-carboxylate + Hydroquinone (R01253, EC 1.5.5.2). Catalysed by RHH-type transcriptional regulator, proline utilization regulon repressor / proline dehydrogenase / delta 1-pyrroline-5-carboxylate dehydrogenase: HPAG1_0053.
(2) (S)-1-Pyrroline-5-carboxylate <=> L-Glutamate 5-semialdehyde. L-Glutamate 5-semialdehyde <=> (S)-1-Pyrroline-5-carboxylate + H2O (R03314). Non-enzymatic.
(3) L-Glutamate 5-semialdehyde => L-Glutamate. L-Glutamate 5-semialdehyde + NADP+ + H2O <=> L-Glutamate + NADPH + H+ (R13148, EC 1.2.1.88). Catalysed by RHH-type transcriptional regulator, proline utilization regulon repressor / proline dehydrogenase / delta 1-pyrroline-5-carboxylate dehydrogenase: HPAG1_0053.

Reaction sequence 2 (genes listed for only part of it)
(1) L-Arginine => Agmatine. L-Arginine <=> Agmatine + CO2 (R00566, EC 4.1.1.19). Catalysed by arginine decarboxylase: HPAG1_0972.
(2) Agmatine => Putrescine. Reaction R01157. No gene is listed for this step.
(3) New starting compound: S-Adenosyl-L-methionine => S-Adenosylmethioninamine. Reaction R00178. No gene is listed for this step.
(4) S-Adenosylmethioninamine + Putrescine => Spermidine. S-Adenosylmethioninamine + Putrescine <=> 5'-Methylthioadenosine + Spermidine (R01920, EC 2.5.1.16). Catalysed by spermidine synthase: HPAG1_0818.

Further reactions
  (S)-1-Pyrroline-5-carboxylate <=> L-Proline. L-Proline + NADP+ <=> (S)-1-Pyrroline-5-carboxylate + NADPH + H+ (R01251, EC 1.5.1.2). Catalysed by pyrroline-5-carboxylate reductase: HPAG1_1097.
  (S)-1-Pyrroline-5-carboxylate <=> L-Proline. L-Proline + NAD+ <=> (S)-1-Pyrroline-5-carboxylate + NADH + H+ (R01248, EC 1.5.1.2). Catalysed by pyrroline-5-carboxylate reductase: HPAG1_1097.
  L-Arginine => L-Ornithine. L-Arginine + H2O <=> L-Ornithine + Urea (R00551, EC 3.5.3.1). Catalysed by arginase: HPAG1_1470.
  4-Guanidinobutanamide => 4-Guanidinobutanoate. 4-Guanidinobutanamide + H2O <=> 4-Guanidinobutanoate + Ammonia (R03180, EC 3.5.1.4). Catalysed by amidase: HPAG1_0296.
  Agmatine => N-Carbamoylputrescine. Agmatine + H2O <=> N-Carbamoylputrescine + Ammonia (R01416, EC 3.5.3.12). Catalysed by agmatine deiminase: HPAG1_0045.
  N-Carbamoylputrescine => Putrescine. N-Carbamoylputrescine + H2O <=> Putrescine + CO2 + Ammonia (R01152, EC 3.5.1.53). Catalysed by N-carbamoylputrescine amidase: HPAG1_0742.
  Carboxyspermidine => Spermidine. Carboxyspermidine <=> Spermidine + CO2 (R09081, EC 4.1.1.96). Catalysed by carboxynorspermidine decarboxylase: HPAG1_0020.
  L-Glutamate 5-semialdehyde => L-Glutamate. L-Glutamate 5-semialdehyde + NAD+ + H2O <=> L-Glutamate + NADH + H+ (R00245, EC 1.2.1.88). Catalysed by RHH-type transcriptional regulator, proline utilization regulon repressor / proline dehydrogenase / delta 1-pyrroline-5-carboxylate dehydrogenase: HPAG1_0053.
  (S)-1-Pyrroline-5-carboxylate => L-Glutamate. (S)-1-Pyrroline-5-carboxylate + NAD+ + 2 H2O <=> L-Glutamate + NADH + H+ (R00707, EC 1.2.1.88). Catalysed by RHH-type transcriptional regulator, proline utilization regulon repressor / proline dehydrogenase / delta 1-pyrroline-5-carboxylate dehydrogenase: HPAG1_0053.
  L-1-Pyrroline-3-hydroxy-5-carboxylate => Hydroxyproline. Hydroxyproline + NAD+ <=> L-1-Pyrroline-3-hydroxy-5-carboxylate + NADH + H+ (R03291, EC 1.5.1.2). Catalysed by pyrroline-5-carboxylate reductase: HPAG1_1097.
  L-1-Pyrroline-3-hydroxy-5-carboxylate => Hydroxyproline. Hydroxyproline + NADP+ <=> L-1-Pyrroline-3-hydroxy-5-carboxylate + NADPH + H+ (R03293, EC 1.5.1.2). Catalysed by pyrroline-5-carboxylate reductase: HPAG1_1097.
  L-4-Hydroxyglutamate semialdehyde => L-erythro-4-Hydroxyglutamate. L-erythro-4-Hydroxyglutamate + NADH + H+ <=> L-4-Hydroxyglutamate semialdehyde + NAD+ + H2O (R05051, EC 1.2.1.88). Catalysed by RHH-type transcriptional regulator, proline utilization regulon repressor / proline dehydrogenase / delta 1-pyrroline-5-carboxylate dehydrogenase: HPAG1_0053.
  L-erythro-4-Hydroxyglutamate => (4R)-4-Hydroxy-2-oxoglutarate. L-erythro-4-Hydroxyglutamate + 2-Oxoglutarate <=> (4R)-4-Hydroxy-2-oxoglutarate + L-Glutamate (R05052, EC 2.6.1.1). Catalysed by aspartate aminotransferase: HPAG1_0655.
  L-1-Pyrroline-3-hydroxy-5-carboxylate => L-erythro-4-Hydroxyglutamate. L-1-Pyrroline-3-hydroxy-5-carboxylate + NAD+ + 2 H2O <=> L-erythro-4-Hydroxyglutamate + NADH + H+ (R04444, EC 1.2.1.88). Catalysed by RHH-type transcriptional regulator, proline utilization regulon repressor / proline dehydrogenase / delta 1-pyrroline-5-carboxylate dehydrogenase: HPAG1_0053.
  L-1-Pyrroline-3-hydroxy-5-carboxylate => L-erythro-4-Hydroxyglutamate. L-1-Pyrroline-3-hydroxy-5-carboxylate + NADP+ + 2 H2O <=> L-erythro-4-Hydroxyglutamate + NADPH + H+ (R04445, EC 1.2.1.88). Catalysed by RHH-type transcriptional regulator, proline utilization regulon repressor / proline dehydrogenase / delta 1-pyrroline-5-carboxylate dehydrogenase: HPAG1_0053.
  Carboxynorspermidine => Norspermidine. Carboxynorspermidine <=> Norspermidine + CO2 (R09082, EC 4.1.1.96). Catalysed by carboxynorspermidine decarboxylase: HPAG1_0020.

This pathway is Arginine and proline metabolism - Helicobacter pylori HPAG1.
KEGG pathway hpa00330
Class: Metabolism > Amino acid metabolism

Modules complete in this genome
  Proline degradation, proline => glutamate (M00970)
